1717.498 (emmamglass/PATHGENN): Fatty Acid Degradation
Organism: Corynebacterium diphtheriae
5 reactions and 10 genes.
The model file names no subsystems; reactions are grouped by the subsystem or pathway that their identifiers have in BiGG, VMH, KEGG or MetaCyc, so a group may be only a fragment of its pathway.
The model names genes by KEGG entries, such as cde:CDHC02_2010. These are probably homologs, not this organism's own genes.

- 1-Alcohol + NAD <=> RCHO + NADH + H+ in the cytosol. primary_alcohol:NAD+ oxidoreductase (EC 1.1.1.1, 1.1.1.71), encoded by cde:CDHC02_2010 or nzo:SAMEA4504057_0298.
- 2 Acetyl-CoA <=> Acetoacetyl-CoA + CoA in the cytosol. Acetyl-Coa C-Acyltransferase, Putative / 3-Ketoacyl-Coa Thiolase, Putative (EC 2.3.1.9), encoded by cdh:CDB402_1986 or coa:DR71_926 or clw:CLAC_11660.
- NAD + (S)-3-Hydroxybutyryl-CoA <=> NADH + H+ + Acetoacetyl-CoA in the cytosol. Long-Chain-3-Hydroxyacyl-Coa Dehydrogenase (EC 1.1.1.211, 1.1.1.35), encoded by cbw:RR42_s3042.
- FAD + Butyryl-CoA <=> Crotonyl-CoA + FADH2 in the cytosol. Butanoyl-CoA:oxygen 2-oxidoreductase (EC 1.3.3.6, 1.3.8.1, 1.3.99.-), encoded by fnu:FN1424.
- Crotonyl-CoA + H2O <=> (S)-3-Hydroxybutyryl-CoA in the cytosol. Probable Enoyl-Coa Hydratase/Isomerase (EC 4.2.1.-, 4.2.1.17, 4.2.1.55), encoded by cdz:CD31A_0823 or dex:HWD60_13890 or cdp:CD241_0797.

Genes: cdz:CD31A_0823, dex:HWD60_13890, cdp:CD241_0797, cde:CDHC02_2010, nzo:SAMEA4504057_0298, cdh:CDB402_1986, coa:DR71_926, clw:CLAC_11660, fnu:FN1424, cbw:RR42_s3042